miBC2022_Pumilibacter_muris_CLA_AA_M08-draft (thh32/MiMiC2): mycolate biosynthesis
Organism: an organism or community that the file does not name
34 reactions and 4 genes.

- H+ + NADH + But-2-enoyl-[acyl-carrier protein] → NAD + Butyryl-ACP in the cytosol. Butyryl-[acyl-carrier protein]:malonyl-CoA C-acyltransferase(decarboxylating, oxoacyl- and enoyl-reducing) (EC 1.3.1.9), encoded by NODE_3_length_264418_cov_367.729160_243712_244857.
- H+ + Butyryl-ACP + Malonyl-acyl-carrierprotein- → CO2 + ACP + 3-Oxohexanoyl-[acp] in the cytosol. butyryl-[acyl-carrier protein]:malonyl-[acyl-carrier-protein] C-acyltransferase (decarboxylating) (EC 2.3.1.179, 2.3.1.41), encoded by NODE_2_length_407529_cov_358.911617_330738_329512 or NODE_2_length_407529_cov_358.911617_333681_332743.
- Acetyl-CoA + ACP ⇌ CoA + Acetyl-ACP in the cytosol. acetyl-CoA:[acyl-carrier-protein] S-acetyltransferase (EC 2.3.1.180), encoded by NODE_2_length_407529_cov_358.911617_333696_332743.
- H+ + Malonyl-acyl-carrierprotein- + Acetyl-ACP → CO2 + ACP + Acetoacetyl-ACP in the cytosol. Acyl-[acyl-carrier-protein]:malonyl-[acyl-carrier-protein] C-acyltransferase (decarboxylating) (EC 2.3.1.179, 2.3.1.41), encoded by NODE_2_length_407529_cov_358.911617_330738_329512 or NODE_2_length_407529_cov_358.911617_333681_332743.
- Malonyl-CoA + ACP → CoA + Malonyl-acyl-carrierprotein- in the cytosol. Malonyl-CoA:[acyl-carrier-protein] S-malonyltransferase (EC 2.3.1.39), no gene assigned.
- H+ + Octanoyl-ACP + Malonyl-acyl-carrierprotein- → CO2 + 3-oxodecanoyl-acp + ACP in the cytosol. Octanoyl-[acyl-carrier protein]:malonyl-[acyl-carrier-protein] C-acyltransferase (decarboxylating) (EC 2.3.1.179, 2.3.1.41), encoded by NODE_2_length_407529_cov_358.911617_330738_329512 or NODE_2_length_407529_cov_358.911617_333681_332743.
- H+ + Myristoyl-ACP + Malonyl-acyl-carrierprotein- → CO2 + ACP + 3-oxohexadecanoyl-acp in the cytosol. Tetradecanoyl-[acyl-carrier protein]:malonyl-[acyl-carrier-protein] C-acyltransferase (decarboxylating) (EC 2.3.1.179, 2.3.1.41), encoded by NODE_2_length_407529_cov_358.911617_330738_329512 or NODE_2_length_407529_cov_358.911617_333681_332743.
- H+ + Dodecanoyl-ACP + Malonyl-acyl-carrierprotein- → CO2 + ACP + 3-oxotetradecanoyl-acp in the cytosol. dodecanoyl-[acyl-carrier-protein]:malonyl-[acyl-carrier-protein] C-acyltransferase (decarboxylating) (EC 2.3.1.179, 2.3.1.41), encoded by NODE_2_length_407529_cov_358.911617_330738_329512 or NODE_2_length_407529_cov_358.911617_333681_332743.
- H+ + Decanoyl-ACP + Malonyl-acyl-carrierprotein- → CO2 + ACP + 3-oxododecanoyl-acp in the cytosol. Decanoyl-[acyl-carrier protein]:malonyl-[acyl-carrier-protein] C-acyltransferase (decarboxylating) (EC 2.3.1.179, 2.3.1.41), encoded by NODE_2_length_407529_cov_358.911617_330738_329512 or NODE_2_length_407529_cov_358.911617_333681_332743.
- H+ + Hexanoyl-ACP + Malonyl-acyl-carrierprotein- → CO2 + ACP + 3-oxooctanoyl-acp in the cytosol. hexanoyl-[acyl-carrier protein]:malonyl-[acyl-carrier-protein] C-acyltransferase (decarboxylating) (EC 2.3.1.179, 2.3.1.41), encoded by NODE_2_length_407529_cov_358.911617_330738_329512 or NODE_2_length_407529_cov_358.911617_333681_332743.
- H+ + Malonyl-acyl-carrierprotein- + cis-dec-3-enoyl-[acyl-carrier protein] → CO2 + ACP + 3-oxo-cis-dodec-5-enoyl-[acyl-carrier protein] in the cytosol. 3-oxoacyl-[acyl-carrier-protein] synthase (n-C12:1) (EC 2.3.1.179, 2.3.1.41), encoded by NODE_2_length_407529_cov_358.911617_330738_329512.
- H+ + Malonyl-acyl-carrierprotein- + cis-dodec-5-enoyl-[acyl-carrier protein] → CO2 + ACP + 3-oxo-cis-myristol-7-eoyl-[acyl-carrier protein] in the cytosol. 3-oxoacyl-[acyl-carrier-protein] synthase (n-C14:1) (EC 2.3.1.179, 2.3.1.41), encoded by NODE_2_length_407529_cov_358.911617_330738_329512.
- H+ + Malonyl-acyl-carrierprotein- + Tetradecenoyl-ACP → CO2 + ACP + 3-oxo-cis-palm-9-eoyl-[acyl-carrier protein] in the cytosol. 3-oxoacyl-[acyl-carrier-protein] synthase (n-C16:1) (EC 2.3.1.179, 2.3.1.41), encoded by NODE_2_length_407529_cov_358.911617_330738_329512.
- H+ + Malonyl-acyl-carrierprotein- + Palmitoyl-ACP → CO2 + ACP + 3-Oxooctadecanoyl-[acyl-carrier protein] in the cytosol. 3-oxoacyl-[acyl-carrier-protein] synthase (n-C18:0) (EC 2.3.1.179, 2.3.1.41), encoded by NODE_2_length_407529_cov_358.911617_330738_329512.
- H+ + Malonyl-acyl-carrierprotein- + Hexadecenoyl-ACP → CO2 + ACP + 3-oxo-cis-vacc-11-enoyl-[acyl-carrier protein] in the cytosol. 3-oxoacyl-[acyl-carrier-protein] synthase (n-C18:1) (EC 2.3.1.179, 2.3.1.41), encoded by NODE_2_length_407529_cov_358.911617_330738_329512.
- 12 H+ + 8 NADPH + 4 Malonyl-acyl-carrierprotein- + Iso-C6:0 ACP → 4 CO2 + 4 H2O + 8 NADP + 4 ACP + Iso-C14:0 ACP in the cytosol. b-ketoacyl synthetase (Iso-C14:0) (EC 2.3.1.179, 2.3.1.41), encoded by NODE_2_length_407529_cov_358.911617_330738_329512.
- 12 H+ + 8 NADPH + 4 Malonyl-acyl-carrierprotein- + Iso-C7:0 ACP → 4 CO2 + 4 H2O + 8 NADP + 4 ACP + iso-C15:0 ACP in the cytosol. b-ketoacyl synthetase (Iso-C15:0) (EC 2.3.1.179, 2.3.1.41), encoded by NODE_2_length_407529_cov_358.911617_330738_329512.
- 15 H+ + 10 NADPH + 5 Malonyl-acyl-carrierprotein- + Fatty Acid (n-C5:0 ACP) → 5 CO2 + 5 H2O + 10 NADP + 5 ACP + pentadecanoyl-ACP (n-C15:0ACP) in the cytosol. b-ketoacyl synthetase (C15:0) (EC 2.3.1.179, 2.3.1.41), encoded by NODE_2_length_407529_cov_358.911617_330738_329512.
- 15 H+ + 10 NADPH + 5 Malonyl-acyl-carrierprotein- + Iso-C6:0 ACP → 5 CO2 + 5 H2O + 10 NADP + 5 ACP + Iso-C16:0 ACP in the cytosol. b-ketoacyl synthetase (Iso-C16:0) (EC 2.3.1.179, 2.3.1.41), encoded by NODE_2_length_407529_cov_358.911617_330738_329512.
- 18 H+ + 12 NADPH + 6 Malonyl-acyl-carrierprotein- + Fatty Acid (n-C5:0 ACP) → 6 CO2 + 6 H2O + 12 NADP + 6 ACP + heptadecanoyl-ACP (n-C17:0ACP) in the cytosol. b-ketoacyl synthetase (C17:0) (EC 2.3.1.179, 2.3.1.41), encoded by NODE_2_length_407529_cov_358.911617_330738_329512.
- H+ + Malonyl-acyl-carrierprotein- → CO2 + Acetyl-ACP in the cytosol. MALONYL-ACPDECARBOX-RXN (EC 2.3.1.179, 2.3.1.41), encoded by NODE_2_length_407529_cov_358.911617_330738_329512.
- H+ + NADH + (2E)-Tetradecenoyl-[acp] → NAD + Myristoyl-ACP in the cytosol. Tetradecanoyl-[acyl-carrier protein]:malonyl-CoA C-acyltransferase(decarboxylating, oxoacyl- and enoyl-reducing) (EC 1.3.1.9), encoded by NODE_3_length_264418_cov_367.729160_243712_244857.
- H+ + NADH + (2E)-Dodecenoyl-[acp] → NAD + Dodecanoyl-ACP in the cytosol. Dodecanoyl-[acyl-carrier protein]:malonyl-CoA C-acyltransferase(decarboxylating, oxoacyl- and enoyl-reducing) (EC 1.3.1.9), encoded by NODE_3_length_264418_cov_367.729160_243712_244857.
- H+ + NADH + (2E)-Octenoyl-[acp] → NAD + Octanoyl-ACP in the cytosol. Octanoyl-[acyl-carrier protein]:malonyl-CoA C-acyltransferase(decarboxylating, oxoacyl- and enoyl-reducing) (EC 1.3.1.9), encoded by NODE_3_length_264418_cov_367.729160_243712_244857.
- H+ + NADH + (2E)-Hexenoyl-[acp] → NAD + Hexanoyl-ACP in the cytosol. Hexanoyl-[acyl-carrier protein]:malonyl-CoA C-acyltransferase(decarboxylating, oxoacyl- and enoyl-reducing) (EC 1.3.1.9), encoded by NODE_3_length_264418_cov_367.729160_243712_244857.
- H+ + NADH + (2E)-Decenoyl-[acp] → NAD + Decanoyl-ACP in the cytosol. Decanoyl-[acyl-carrier protein]:malonyl-CoA C-acyltransferase(decarboxylating, oxoacyl- and enoyl-reducing) (EC 1.3.1.9), encoded by NODE_3_length_264418_cov_367.729160_243712_244857.
- H+ + NADH + (2E)-Hexadecenoyl-[acp] → NAD + hexadecanoyl-acp in the cytosol. Hexadecanoyl-[acyl-carrier protein]:malonyl-CoA C-acyltransferase(decarboxylating, oxoacyl- and enoyl-reducing) (EC 1.3.1.9), encoded by NODE_3_length_264418_cov_367.729160_243712_244857.
- H+ + NADH + trans-2,3-Dehydroacyl-[acyl-carrier protein] → NAD + Acyl-[acyl-carrier protein] in the cytosol. acyl-[acyl-carrier-protein]:NAD+ oxidoreductase (EC 1.3.1.9), encoded by NODE_3_length_264418_cov_367.729160_243712_244857.
- H+ + NADH + (2E)-Octadecenoyl-[acp] → NAD + Stearoyl-[acyl-carrier protein] in the cytosol. rxn07579 (EC 1.3.1.9), encoded by NODE_3_length_264418_cov_367.729160_243712_244857.
- H+ + NADH + trans-3-cis-5-dodecenoyl-[acyl-carrier protein] ⇌ NAD + cis-dodec-5-enoyl-[acyl-carrier protein] in the cytosol. enoyl-[acyl-carrier-protein] reductase (NADH) (n-C12:1) (EC 1.3.1.9), encoded by NODE_3_length_264418_cov_367.729160_243712_244857.
- H+ + NADH + trans-3-cis-7-myristoleoyl-[acyl-carrier protein] ⇌ NAD + Tetradecenoyl-ACP in the cytosol. enoyl-[acyl-carrier-protein] reductase (NADH) (n-C14:1) (EC 1.3.1.9), encoded by NODE_3_length_264418_cov_367.729160_243712_244857.
- H+ + NADH + (2E)-Hexadecenoyl-[acp] → NAD + Palmitoyl-ACP in the cytosol. trans hexadecenoyl-[acp] reductase (EC 1.3.1.9), encoded by NODE_3_length_264418_cov_367.729160_243712_244857.
- H+ + NADH + trans-3-cis-9-palmitoleoyl-[acyl-carrier protein] ⇌ NAD + Hexadecenoyl-ACP in the cytosol. enoyl-[acyl-carrier-protein] reductase (NADH) (n-C16:1) (EC 1.3.1.9), encoded by NODE_3_length_264418_cov_367.729160_243712_244857.
- H+ + NADH + trans-3-cis-11-vacceoyl-[acyl-carrier protein] ⇌ NAD + Octadecenoyl-ACP in the cytosol. enoyl-[acyl-carrier-protein] reductase (NADH) (n-C18:1) (EC 1.3.1.9), encoded by NODE_3_length_264418_cov_367.729160_243712_244857.